exchange in an organism or community that the file does not name
Subsystem of Model Exported from COBRA Toolbox (emilpaulitz/PCM), a genome-scale metabolic model of an organism or community that the file does not name. It holds 26 reactions.

1. C00026[c]_EX (Exch_C00026[c])
   <-> alpha-Ketoglutarate, 2-Oxoglutarate [cytosol] + 5 constraint for import of oxaloacetate wrt carbon balance [chloroplast]

2. C00022[c]_EX (Exch_C00022[c])
   Pyruvate [cytosol] + 3 constraint for import of oxaloacetate wrt carbon balance [chloroplast] ->

Boundary reactions, cytosol, leaves the system: Adenosine 5-triphosphate; Adenosine 5-diphosphate; Glucose; Oxaloacetate; Phosphoenolpyruvate; Dihydroxyacetone phosphate; Glyceraldehyde 3-phosphate; Malate; 3-Phosphoglycerate; D-Ribulose 5-phosphate; Maltose; D-Xylulose 5-phosphate; D-Erythrose 4-phosphate; gamma-L-Glutamyl-L-cysteine; Selenohomocysteine.

Boundary reactions, cytosol, both ways: Orthophosphate; Glycolate; D-glycerate; 5,6,7,8-Tetrahydrofolate; Ammonia; Selenate.

Boundary reactions, chloroplast, leaves the system: D-Alanine; Pseudouridine; Hydrogen cyanide.